1196162.3 (emmamglass/PATHGENN): Streptomycin biosynthesis
Organism: Listeria monocytogenes serotype 4b str. 10-0809
3 reactions and 17 genes.
The model file names no subsystems; reactions are grouped by the subsystem or pathway that their identifiers have in BiGG, VMH, KEGG or MetaCyc, so a group may be only a fragment of its pathway.
Gene identifiers with a prefix, such as aqt:FN924_15425, appear to be sequence matches in KEGG and can belong to other species.

1. Hexokinase (rxn34232_c), EC 2.7.1.1, 2.7.1.2
   D-Glucose + ATP ⇌ D-glucose-6-phosphate + ADP + H+  (cytosol)
   Genes: aqt:FN924_15425 or roc:HF520_01695 or myl:C3E77_01360 or lch:Lcho_3330 or cbe:Cbei_4565 or lmf:LMOf2365_1356 or gym:GYMC10_4090 or miu:ABE85_02535 or lmot:LMOSLCC2540_0038 or ptx:ABW99_20025 or bce:BC0441 or bgl:bglu_1g08040 or masw:AM586_23275 or rdp:RD2015_3675

2. Myo-Inositol-1(Or 4)-Monophosphatase (rxn28001_c), EC 3.1.3.25
   Inositol 3-phosphate + H2O → Phosphate + L-Inositol  (cytosol)
   Genes: eat:EAT1b_2794 or lmf:LMOf2365_1083

3. myo-Inositol:NAD+ 2-oxidoreductase (rxn00879_c), EC 1.1.1.18
   L-Inositol + NAD ⇌ 2-Inosose + NADH + H+  (cytosol)
   Genes: rbz:B9057_15570